B22L (wtscott31/megasphaera-mjr8396c-gem): pyrimidine deoxyribonucleotides biosynthesis from CTP
Organism: an organism or community that the file does not name
9 reactions and 6 genes.

1. ATP phosphohydrolase (protein-secreting) (rxn00062_c0), EC 7.1.2.2
   H2O + ATP -> Phosphate + H+ + ADP  (cytosol)
   Genes: NZ_CP007443_1_1615 or NZ_CP007443_1_1713

2. ATP:5-hydroxymethyldeoxycytidylate phosphotransferase (rxn00108_c0), EC 2.7.4.12, 2.7.4.13, 2.7.4.9
   ADP + 2'-Deoxy-5-hydroxymethylcytidine-5'-diphosphate <-> H+ + ATP + 5-Hydroxymethyldeoxycytidylate  (cytosol)
   Genes: NZ_CP007443_1_171

3. dCDP nucleotidohydrolase (rxn01221_c0), EC 3.6.1.9, 3.6.1.12, 3.6.1.65
   H2O + dCDP -> Phosphate + 2 H+ + dCMP  (cytosol)
   Genes: NZ_CP007443_1_1630

4. ATP:(d)GMP phosphotransferase (rxn01509_c0), EC 2.7.4.12, 2.7.4.13, 2.7.4.9
   H+ + ATP + dGMP <-> ADP + dGDP  (cytosol)
   Genes: NZ_CP007443_1_171 or NZ_CP007443_1_559

5. ATP:dUMP phosphotransferase (rxn01517_c0), EC 2.7.4.12, 2.7.4.13, 2.7.4.9
   H+ + ATP + dUMP <-> ADP + dUDP  (cytosol)
   Genes: NZ_CP007443_1_171

6. 5,10-Methylenetetrahydrofolate:dUMP C-methyltransferase (rxn01520_c0), EC 2.1.1.45
   5-10-Methylenetetrahydrofolate + dUMP -> Dihydrofolate + dTMP  (cytosol)
   Genes: NZ_CP007443_1_397

7. ATP:dTMP phosphotransferase (rxn01513_c0), EC 2.7.4.12, 2.7.4.13, 2.7.4.9
   H+ + ATP + dTMP <-> ADP + dTDP  (cytosol)
   Genes: NZ_CP007443_1_171

8. TMDSf (rxn11007_c0), EC 2.1.1.45
   5-10-Methylenetetrahydrofolate + dUMP + FMNH2 <-> H+ + FMN + Tetrahydrofolate + dTMP  (cytosol)
   Genes: NZ_CP007443_1_397

9. ATP:deoxynucleoside-phosphate phosphotransferase (rxn06630_c0), EC 2.7.4.12, 2.7.4.13, 2.7.4.9
   ATP + Deoxynucleoside phosphate <-> ADP + Deoxynucleoside diphosphate  (cytosol)
   Genes: NZ_CP007443_1_171

Genes: NZ_CP007443_1_1615, NZ_CP007443_1_1713, NZ_CP007443_1_171, NZ_CP007443_1_1630, NZ_CP007443_1_559, NZ_CP007443_1_397